Gut microbiome atlas model msp_0522: Inositol phosphate metabolism
Organism: Anaerotruncus colihominis (metagenomic species pangenome msp_0522)
4 reactions.
The model file names no subsystems; reactions are grouped by the subsystem or pathway that their identifiers have in BiGG, VMH, KEGG or MetaCyc, so a group may be only a fragment of its pathway.

1. myo-Inositol 1-phosphate phosphahydrolase (rxn00881), EC 3.1.3.25
   H2O + Inositol 1-phosphate -> Phosphate + H+ + L-Inositol  (cytosol)

2. myo-Inositol 4-phosphate phosphahydrolase (rxn00882), EC 3.1.3.25
   H2O + Inositol 4-phosphate -> Phosphate + H+ + L-Inositol  (cytosol)

3. 2,4,6/3,5-Pentahydroxycyclohexanone hydro-lyase (rxn02007), EC 4.2.1.44
   2-Inosose -> H2O + DKDI  (cytosol)

4. rxn12147, EC 3.7.1.-, 3.7.1.22
   H2O + DKDI -> H+ + 5-Deoxy glucuronic acid  (cytosol)